KDO2-Lipid A biosynthesis in Yersinia pestis CO92
Subsystem of Yersinia pestis CO92 SEED model (ModelSEED/ProjectNotebooks), a genome-scale metabolic model of Yersinia pestis CO92. It holds 14 reactions and 14 genes.

1. (R)-3-Hydroxytetradecanoly-[acyl-carrier-protein]:UDP-N-acetyl-, EC 2.3.1.129
   UDP-N-acetylglucosamine + HMA → UDP-3-O-(beta-hydroxymyristoyl)-N-acetylglucosamine + ACP  (cytosol)
   Genes: peg.1185

2. UDP-3-O-acetylglucosamine deacetylase, EC 3.5.1.-
   H2O + UDP-3-O-(beta-hydroxymyristoyl)-N-acetylglucosamine ⇌ Acetate + UDP-3-O-(beta-hydroxymyristoyl)-D-glucosamine  (cytosol)
   Genes: peg.718

3. UDP-3-O-(3-hydroxymyristoyl)glucosamine acyltransferase, EC 2.3.1.-
   UDP-3-O-(beta-hydroxymyristoyl)-D-glucosamine + HMA → H+ + UDP-2,3-bis(3-hydroxytetradecanoyl)glucosamine + ACP  (cytosol)
   Genes: peg.1183

4. UDP-2,3-bis(3-hydroxytetradecanoyl)-beta-D-glucosamine:2,3-bis-(3-, EC 2.4.1.182
   UDP-2,3-bis(3-hydroxytetradecanoyl)glucosamine + Lipid X ⇌ UDP + Lipid A disaccharide  (cytosol)
   Genes: peg.1186

5. ATP:2,3,2',3'-tetrakis(3-hydroxytetradecanoyl)-D-glucosaminyl-beta-, EC 2.7.1.130
   ATP + Lipid A disaccharide ⇌ ADP + Lipid IV(A)  (cytosol)
   Genes: peg.1505

6. 3-deoxy-D-manno-octulosonic acid transferase, EC 2.-.-.-
   CMP-KDO + Lipid IV(A) ⇌ CMP + KDO-lipid IV(A)  (cytosol)
   Genes: peg.237

7. 3-deoxy-D-manno-octulosonic acid transferase, EC 2.-.-.-
   CMP-KDO + KDO-lipid IV(A) ⇌ CMP + kdo2-lipid iva  (cytosol)
   Genes: peg.237

8. UDP-2,3-bis(3-hydroxytetradecanoyl)glucosamine diphosphatase, EC 3.6.1.-
   H2O + UDP-2,3-bis(3-hydroxytetradecanoyl)glucosamine → UMP + Lipid X  (cytosol)
   Genes: peg.3081

9. 2-Dehydro-3-deoxy-D-octonate-8-phosphate, EC 2.5.1.55
   H2O + Phosphoenolpyruvate + D-Arabinose5-phosphate → Phosphate + H+ + 3-Deoxy-D-manno-octulosonate8-phosphate  (cytosol)
   Genes: peg.2093

10. 3-Deoxy-D-manno-octulosonate-8-phosphate 8-phosphohydrolase, EC 3.1.3.45
   H2O + 3-Deoxy-D-manno-octulosonate8-phosphate → Phosphate + H+ + KDO  (cytosol)
   Genes: peg.3551

11. CTP:3-deoxy-D-manno-octulosonate cytidylyltransferase, EC 2.7.7.38
   CTP + KDO → PPi + CMP-KDO  (cytosol)
   Genes: peg.1509

12. Endotoxin Synthesis (myristoyl transferase), EC 2.3.1.-
   Lauroyl-KDO2-lipid IV(A) + Myristoyl-ACP → kdo2-lipid a + ACP  (cytosol)
   Genes: peg.2131 or peg.3603

13. UDP-N-acetyl-D-glucosamine 4-epimerase, EC 5.1.3.7
   UDP-N-acetylglucosamine ⇌ UDP-N-acetyl-D-galactosamine  (cytosol)
   Genes: peg.1265

14. D-Arabinose-5-phosphate ketol-isomerase, EC 5.3.1.13
   D-Arabinose5-phosphate ⇌ D-Ribulose5-phosphate  (cytosol)
   Genes: peg.3550